A KEGG organism pathway
Organism: Brucella abortus A13334 (Prokaryotes > Bacteria > Alphaproteobacteria > Brucella)
The steps and any description are KEGG's general ones. This genome's genes are matched to them by orthology.

[Genes]
- BAA13334_I01968: serine O-acetyltransferase [K00640; EC 2.3.1.30]

Name of this pathway: Exopolysaccharide biosynthesis - Brucella abortus A13334
KEGG pathway baa00543
Class: Metabolism > Glycan biosynthesis and metabolism
